SRR9205884.asm1 (Gibbons-Lab/2021_microbiome_course_data): Inorganic Ion Transport and Metabolism
Organism: an organism or community that the file does not name
47 reactions and 53 genes.
The model file names no subsystems; reactions are grouped by the subsystem or pathway that their identifiers have in BiGG, VMH, KEGG or MetaCyc, so a group may be only a fragment of its pathway.

1. Calcium / sodium antiporter (1:1) (CAt6pp)
   Calcium [cytosol] + Sodium [periplasm] <=> Calcium [periplasm] + Sodium [cytosol]
   Genes: k141_36_80

2. Copper (Cu+2) ABC transporter (periplasm) (CU2abcpp), EC 3.6.3.4
   ATP [cytosol] + Copper [cytosol] + H2O [cytosol] => ADP [cytosol] + Copper [periplasm] + H+ [cytosol] + Phosphate [cytosol]
   Genes: k141_25_271 or k141_65_96

3. Iron (II) transport via ABC system (periplasm) (FE2abcpp)
   ATP [cytosol] + Fe2+ [periplasm] + H2O [cytosol] => ADP [cytosol] + Fe2+ [cytosol] + H+ [cytosol] + Phosphate [cytosol]
   Genes: k141_25_207

4. Ferroxidase (FEROc), EC 1.16.3.1
   4 Fe2+ + 4 H+ + O2 => 4 Iron (Fe3+) + 2 H2O  (cytosol)
   Genes: k141_25_237

5. Iron (II) transport in via proton symport (periplasm) (FE2t2pp)
   Fe2+ [periplasm] + H+ [periplasm] => Fe2+ [cytosol] + H+ [cytosol]
   Genes: k141_70_14

6. Iron transport from ferric-dicitrate via ABC system (periplasm) (FE3DCITabcpp)
   ATP [cytosol] + Fe(III)dicitrate [periplasm] + H2O [cytosol] => ADP [cytosol] + 2 Citrate [cytosol] + Iron (Fe3+) [cytosol] + H+ [cytosol] + Phosphate [cytosol]
   Genes: k141_49_303 or k141_61_6 or (k141_25_101 and k141_25_339)

7. Fe-enterobactin transport via ABC system (periplasm) (FEENTERabcpp), EC 3.6.3.34
   ATP [cytosol] + Fe-enterobactin [periplasm] + H2O [cytosol] => ADP [cytosol] + Fe-enterobactin [cytosol] + H+ [cytosol] + Phosphate [cytosol]
   Genes: k141_25_101 and k141_25_339

8. Fe-enterobactin reduction via nadph (FEENTERR4)
   2 Fe-enterobactin + NADPH => 2 Enterochelin + 2 Fe2+ + H+ + NADP+  (cytosol)

9. Enterochelin transport (secretion periplasm) (FEENTERtex)
   Enterochelin [periplasm] + H+ [periplasm] => Enterochelin [extracellular space] + H+ [cytosol]

10. Ferroxidase (FEROpp), EC 1.16.3.1
   4 Fe2+ + 4 H+ + O2 => 4 Iron (Fe3+) + 2 H2O  (periplasm)

11. Iron (III) transport via ABC system (periplasm to cytoplasm) (FE3abcpp), EC 3.6.3.30
   ATP [cytosol] + Iron (Fe3+) [periplasm] + H2O [cytosol] => ADP [cytosol] + Iron (Fe3+) [cytosol] + H+ [cytosol] + Phosphate [cytosol]
   Genes: k141_49_129

12. Mercury (Hg+2) ABC transporter (periplasm) (HG2abcpp)
   ATP [cytosol] + H2O [cytosol] + Mercury charged 2 [cytosol] => ADP [cytosol] + H+ [cytosol] + Mercury charged 2 [periplasm] + Phosphate [cytosol]
   Genes: k141_25_271

13. Magnesium (+2) transport in via diffusion (MG2tpp)
   Magnesium [periplasm] => Magnesium [cytosol]
   Genes: k141_50_288

14. Magnesium (Mg+2) ABC transporter (ubtake, periplasm) (MG2uabcpp), EC 3.6.3.2
   ATP [cytosol] + H2O [cytosol] + Magnesium [periplasm] => ADP [cytosol] + H+ [cytosol] + Magnesium [cytosol] + Phosphate [cytosol]
   Genes: k141_18_47 or k141_45_15 or (k141_50_288 and k141_63_305)

15. Sodium proton antiporter (H:NA is 2) (periplasm) (NAt3_2pp)
   2 H+ [periplasm] + Sodium [cytosol] => 2 H+ [cytosol] + Sodium [periplasm]
   Genes: k141_70_21

16. Sodium transport out via proton antiport (cytoplasm to periplasm) (NAt3pp)
   H+ [periplasm] + Sodium [cytosol] => H+ [cytosol] + Sodium [periplasm]
   Genes: k141_25_214 or k141_38_188 or k141_49_166 or k141_63_338 or k141_64_9

17. Ammonia reversible transport (periplasm) (NH4tpp)
   Ammonium [periplasm] <=> Ammonium [cytosol]
   Genes: none (spontaneous)

18. O2 transport via diffusion (periplasm) (O2tpp)
   O2 [periplasm] <=> O2 [cytosol]
   Genes: none (spontaneous)

19. Phosphate export via facillated diffusion (periplasm) (PItpp)
   Phosphate [cytosol] => Phosphate [periplasm]
   Genes: k141_45_18

20. Phosphate transport via ABC system (uptake, periplasm) (PIuabcpp), EC 3.6.3.27
   ATP [cytosol] + H2O [cytosol] + Phosphate [periplasm] => ADP [cytosol] + H+ [cytosol] + 2 Phosphate [cytosol]
   Genes: k141_49_18 and k141_49_19 and k141_49_20

21. Salmochelin S4 Fe III transport via ABC system periplasm (SALCHS4FEabcpp)
   ATP [cytosol] + H2O [cytosol] + Salmochelin-S4-Fe-III [periplasm] => ADP [cytosol] + H+ [cytosol] + Phosphate [cytosol] + Salmochelin-S4-Fe-III [cytosol]
   Genes: k141_25_101 and k141_25_339

22. Salmochelin S4 Fe III reduction Fe III unloading (SALCHS4FER2)
   Reduced FMN + 2 Salmochelin-S4-Fe-III => 2 Fe2+ + FMN C17H19N4O9P + 4 H+ + 2 Salmochelin-S4  (cytosol)

23. Salmochelin S4 transport secretion periplasm (SALCHS4tex)
   H+ [periplasm] + Salmochelin-S4 [periplasm] => H+ [cytosol] + Salmochelin-S4 [extracellular space]

24. Selenite transport via diffusion, cytosol (SELTt)
   Selenite [extracellular space] <=> Selenite [cytosol]

25. Selenate transport via proton symport (periplasm) (SELtpp)
   2 H+ [periplasm] + Selenate [periplasm] => 2 H+ [cytosol] + Selenate [cytosol]
   Genes: k141_65_83

26. Sulfate transport in via proton symport (periplasm to cytoplasm) (SO4t2pp)
   H+ [periplasm] + Sulfate [periplasm] => H+ [cytosol] + Sulfate [cytosol]
   Genes: k141_36_17

27. Sulfate transport via ABC system (periplasm) (SULabcpp), EC 3.6.3.25
   ATP [cytosol] + H2O [cytosol] + Sulfate [periplasm] => ADP [cytosol] + H+ [cytosol] + Phosphate [cytosol] + Sulfate [cytosol]
   Genes: k141_25_137 or k141_29_39 or k141_49_19 or k141_49_332 or k141_54_48 or k141_65_83 or (k141_49_19 and k141_49_332)

28. Thiosulfate transport via ABC system (periplasm) (TSULabcpp), EC 3.6.3.25
   ATP [cytosol] + H2O [cytosol] + Thiosulfate [periplasm] => ADP [cytosol] + H+ [cytosol] + Phosphate [cytosol] + Thiosulfate [cytosol]
   Genes: k141_25_137 or k141_54_48 or k141_65_83

29. Cadmium (Cd+2) ABC transporter (periplasm) (CD2abcpp), EC 3.6.3.3, 3.6.3.46
   ATP [cytosol] + Cadmium [cytosol] + H2O [cytosol] => ADP [cytosol] + Cadmium [periplasm] + H+ [cytosol] + Phosphate [cytosol]
   Genes: k141_25_271

30. Cadmium (+2) transport in via permease (no H+) (CD2tpp)
   Cadmium [periplasm] => Cadmium [cytosol]

31. Cadmium (Cd+2) transport out via proton antiport (periplasm) (CD2t3pp)
   Cadmium [cytosol] + H+ [periplasm] => Cadmium [periplasm] + H+ [cytosol]
   Genes: k141_17_109

32. Chloride transport out via proton antiport (2:1) (periplasm) (CLt3_2pp)
   2 Chloride [cytosol] + H+ [periplasm] => 2 Chloride [periplasm] + H+ [cytosol]
   Genes: k141_25_319 or k141_63_12

33. Chloride ion transport in via diffusion (periplasm) (CLtipp)
   Chloride [periplasm] => Chloride [cytosol]

34. Cobalt (Co+2) ABC transporter (periplasm) (COBALT2abcpp)
   ATP [cytosol] + Co2+ [cytosol] + H2O [cytosol] => ADP [cytosol] + Co2+ [periplasm] + H+ [cytosol] + Phosphate [cytosol]
   Genes: k141_25_271 or k141_5_30

35. Cobalt II transport via ABC system periplasm I (Cobalt2abcppI)
   ATP [cytosol] + Co2+ [periplasm] + H2O [cytosol] => ADP [cytosol] + Co2+ [cytosol] + H+ [cytosol] + Phosphate [cytosol]
   Genes: k141_49_303 or k141_5_30

36. Cobalt (Co+2) transport out via proton antiport (periplasm) (COBALT2t3pp)
   Co2+ [cytosol] + H+ [periplasm] => Co2+ [periplasm] + H+ [cytosol]
   Genes: k141_17_109

37. Potassium ABC transporter (periplasm) (Kabcpp), EC 3.6.3.10, 3.6.3.12
   ATP [cytosol] + H2O [cytosol] + Potassium [periplasm] => ADP [cytosol] + H+ [cytosol] + Potassium [cytosol] + Phosphate [cytosol]
   Genes: (k141_50_104 and k141_50_105) or (k141_50_104 and k141_50_105 and k141_50_106) or (k141_50_104 and k141_50_105 and k141_50_106 and k141_50_108)

38. Potassium transport out via proton antiport (periplasm) (Kt3pp)
   H+ [periplasm] + Potassium [cytosol] => H+ [cytosol] + Potassium [periplasm]
   Genes: k141_25_146 or k141_25_261 or k141_49_166 or k141_50_364 or k141_63_338 or k141_64_9

39. Potassium transport in via proton symport (periplasm) (Kt2pp)
   H+ [periplasm] + Potassium [periplasm] => H+ [cytosol] + Potassium [cytosol]
   Genes: k141_25_316 or k141_49_164 or k141_50_373 or k141_63_308 or (k141_49_164 and k141_50_374)

40. Manganese (Mn+2) transport out via proton antiport (periplasm) (MN2t3pp)
   H+ [periplasm] + Manganese [cytosol] => H+ [cytosol] + Manganese [periplasm]
   Genes: k141_17_109

41. Manganese Mn2 transport via ABC system periplasm (MNabc_1), EC 3.6.3.35
   ATP [cytosol] + H2O [cytosol] + Manganese [periplasm] => ADP [cytosol] + H+ [cytosol] + Manganese [cytosol] + Phosphate [cytosol]
   Genes: k141_50_238 or k141_5_30 or k141_5_35 or (k141_50_238 and k141_61_6)

42. Nickle (Ni+2) ABC transporter (periplasm) (NI2abcpp), EC 3.6.3.24
   ATP [cytosol] + H2O [cytosol] + Nickel [cytosol] => ADP [cytosol] + H+ [cytosol] + Nickel [periplasm] + Phosphate [cytosol]
   Genes: k141_25_271

43. Nickel transport via ABC system (uptake, periplasm) (NI2uabcpp), EC 3.6.3.24
   ATP [cytosol] + H2O [cytosol] + Nickel [periplasm] => ADP [cytosol] + H+ [cytosol] + Nickel [cytosol] + Phosphate [cytosol]
   Genes: k141_18_47 or k141_38_31 or k141_5_30

44. Nickle (Ni+2) transport out via proton antiport (periplasm) (NI2t3pp)
   H+ [periplasm] + Nickel [cytosol] => H+ [cytosol] + Nickel [periplasm]
   Genes: k141_17_109

45. Zinc (Zn+2) ABC transporter, efflux (periplasm) (ZN2abcpp), EC 3.6.3.5
   ATP [cytosol] + H2O [cytosol] + Zinc [cytosol] => ADP [cytosol] + H+ [cytosol] + Phosphate [cytosol] + Zinc [periplasm]
   Genes: k141_25_271

46. Zinc (Zn+2) transport via ABC system (periplasm) (ZNabcpp), EC 3.6.3.5
   ATP [cytosol] + H2O [cytosol] + Zinc [periplasm] => ADP [cytosol] + H+ [cytosol] + Phosphate [cytosol] + Zinc [cytosol]
   Genes: k141_19_224 or k141_5_30 or k141_62_33 or (k141_19_224 and k141_50_238) or (k141_50_238 and k141_5_13) or (k141_50_238 and k141_61_6) or (k141_50_238 and k141_62_33)

47. Zinc (Zn+2) transport out via proton antiport (periplasm) (ZN2t3pp)
   H+ [periplasm] + Zinc [cytosol] => H+ [cytosol] + Zinc [periplasm]
   Genes: k141_17_109